Fatty acid biosynthesis in Gardnerella vaginalis
Subsystem of 2702.96 (emmamglass/bacterialvaginosis_interactions), a genome-scale metabolic model of Gardnerella vaginalis. It holds 34 reactions and 6 genes.
The model file names no subsystems; reactions are grouped by the subsystem or pathway that their identifiers have in BiGG, VMH, KEGG or MetaCyc, so a group may be only a fragment of its pathway.
Gene identifiers with a prefix, such as bang:BBAG_0159, appear to be sequence matches in KEGG and can belong to other species.

reaction | equation | compartment | EC | gene rule | PMID
3-Oxo-Dodecanoyl-[Acyl-Carrier Protein] Reductase | D-3-Hydroxydodecanoyl-[acp] + NADP <-> 3-oxododecanoyl-acp + NADPH | cytosol | 1.1.1.100, 2.3.1.85, 2.3.1.86 | bang:BBAG_0159 | -
3-oxo-dodecanoyl-[acyl-carrier protein] synthase | Decanoyl-ACP + Malonyl-acyl-carrierprotein- <-> CO2 + 3-oxododecanoyl-acp + ACP | cytosol | 2.3.1.179, 2.3.1.180, 2.3.1.41 | bang:BBAG_0159 | -
3-oxoacyl-[acyl-carrier-protein] synthase | Myristoyl-ACP + Malonyl-acyl-carrierprotein- <-> 3-oxohexadecanoyl-acp + CO2 + ACP | cytosol | 2.3.1.179, 2.3.1.180, 2.3.1.41 | bang:BBAG_0159 | -
(3R)-3-Hydroxypalmitoyl-[acyl-carrier-protein]:NADP+ oxidoreductase | R-3-hydroxypalmitoyl-acyl-carrierprotein- + NADP + 2 H+ <-> NADPH + 3-oxohexadecanoyl-acp | cytosol | 1.1.1.100, 2.3.1.85, 2.3.1.86 | bang:BBAG_0159 | -
Acetoacetyl-[Acyl-Carrier Protein] Synthase | Acetyl-ACP + Malonyl-acyl-carrierprotein- <-> Acetoacetyl-ACP + CO2 + ACP | cytosol | 2.3.1.179, 2.3.1.180, 2.3.1.41 | bang:BBAG_0159 | -
(3R)-3-Hydroxybutanoyl-[acyl-carrier protein]:NADP+ oxidoreductase | (R)-3-Hydroxybutanoyl-[acyl-carrier protein] + NADP <-> NADPH + Acetoacetyl-ACP | cytosol | 1.1.1.100, 2.3.1.85, 2.3.1.86 | bang:BBAG_0159 | -
3-Oxoacyl-[Acyl-Carrier-Protein] Synthase Homolog | hexadecanoyl-acp + H+ + Malonyl-acyl-carrierprotein- <-> 3-Oxostearoyl-[acp] + CO2 + ACP | cytosol | 2.3.1.-, 2.3.1.179, 2.3.1.41 | bang:BBAG_0159 | -
Beta-Ketoacyl-Acp Synthetase | Dodecanoyl-ACP + Malonyl-acyl-carrierprotein- <-> CO2 + 3-oxotetradecanoyl-acp + ACP | cytosol | 2.3.1.179, 2.3.1.180, 2.3.1.41 | bang:BBAG_0159 | -
3-Oxo-Meristoyl-[Acyl-Carrier Protein] Reductase | HMA + NADP <-> 3-oxotetradecanoyl-acp + NADPH | cytosol | 1.1.1.100, 2.3.1.85, 2.3.1.86 | bang:BBAG_0159 | -
FabD | Malonyl-CoA + H+ + ACP <-> CoA + Malonyl-acyl-carrierprotein- | cytosol | 2.3.1.39, 2.3.1.85, 2.3.1.86 | bang:BBAG_0159 | -
3-oxo-decanoyl-[acyl-carrier protein] synthase | Octanoyl-ACP + Malonyl-acyl-carrierprotein- <-> 3-oxodecanoyl-acp + CO2 + ACP | cytosol | 2.3.1.179, 2.3.1.180, 2.3.1.41 | bang:BBAG_0159 | -
(3R)-3-Hydroxydecanoyl-[acyl-carrier-protein]:NADP+ oxidoreductase | (R)-3-Hydroxydecanoyl-[acyl-carrier protein] + NADP <-> NADPH + H+ + 3-oxodecanoyl-acp | cytosol | 1.1.1.100, 2.3.1.85, 2.3.1.86 | bang:BBAG_0159 | -
3-oxoacyl-[acyl-carrier-protein] synthase III, beta-ketoacyl-ACP synthase III / 3-ketoacyl-acyl carrier protein synthase III (KAS III) | Acetyl-CoA + ACP <-> CoA + Acetyl-ACP | cytosol | 2.3.1.179, 2.3.1.180, 2.3.1.38 | bang:BBAG_0159 | -
3-oxo-hexanoyl-[acyl-carrier protein] synthase | Butyryl-ACP + Malonyl-acyl-carrierprotein- <-> 3-Oxohexanoyl-[acp] + CO2 + ACP | cytosol | 2.3.1.179, 2.3.1.180, 2.3.1.41 | bang:BBAG_0159 | -
3-Hydroxyhexanoyl-[Acyl-Carrier Protein] Reductase | NADP + D-3-Hydroxyhexanoyl-[acp] <-> NADPH + 3-Oxohexanoyl-[acp] | cytosol | 1.1.1.100, 2.3.1.85, 2.3.1.86 | bang:BBAG_0159 | -
3-oxo-octanoyl-[acyl-carrier protein] synthase | H+ + Hexanoyl-ACP + Malonyl-acyl-carrierprotein- <-> CO2 + 3-oxooctanoyl-acp + ACP | cytosol | 2.3.1.179, 2.3.1.180, 2.3.1.41 | bang:BBAG_0159 | -
(3R)-3-Hydroxyoctanoyl-[acyl-carrier-protein]:NADP+ oxidoreductase | (R)-3-Hydroxyoctanoyl-[acyl-carrier protein] + NADP <-> 3-oxooctanoyl-acp + NADPH + H+ | cytosol | 1.1.1.100, 2.3.1.85, 2.3.1.86 | bang:BBAG_0159 | -
Oleoyl-[acyl-carrier-protein] hydrolase | H2O + hexadecanoyl-acp <-> Palmitate + ACP | cytosol | 2.3.1.85, 3.1.2.14 | - | -
Acyl-Coenzyme A Ligase | Palmitate + ATP + CoA -> Palmitoyl-CoA + PPi + AMP + H+ | cytosol | 6.2.1.3 | sij:SCIP_0629 or pdo:PSDT_0775 or btp:D805_1107 or tcu:Tcur_2088 | -
Trans Dodec-2-Enoyl-[Acp] Reductase | Dodecanoyl-ACP + NAD <-> (2E)-Dodecenoyl-[acp] + NADH + 2 H+ | cytosol | 1.3.1.9, 2.3.1.86 | bang:BBAG_0159 | -
Fatty-Acid Synthase | D-3-Hydroxydodecanoyl-[acp] <-> H2O + (2E)-Dodecenoyl-[acp] | cytosol | 2.3.1.85, 2.3.1.86, 4.2.1.58 | bang:BBAG_0159 | -
2enoyl-acp reductase (c10:0) | Decanoyl-ACP + NAD <-> (2E)-Decenoyl-[acp] + NADH + 2 H+ | cytosol | 1.3.1.9, 2.3.1.86 | bang:BBAG_0159 | -
Fatty-Acid Synthase | (R)-3-Hydroxydecanoyl-[acyl-carrier protein] <-> H2O + H+ + (2E)-Decenoyl-[acp] | cytosol | 2.3.1.85, 2.3.1.86, 4.2.1.58 | bang:BBAG_0159 | -
Fatty-Acid Synthase | (R)-3-Hydroxyoctanoyl-[acyl-carrier protein] <-> (2E)-Octenoyl-[acp] + H2O | cytosol | 2.3.1.85, 2.3.1.86, 4.2.1.58 | bang:BBAG_0159 | -
Trans Oct-2-Enoyl-[Acp] Reductase | Octanoyl-ACP + NAD <-> NADH + H+ + (2E)-Octenoyl-[acp] | cytosol | 1.3.1.9, 2.3.1.86 | bang:BBAG_0159 | -
Fatty-Acid Synthase | HMA <-> (2E)-Tetradecenoyl-[acp] + H2O | cytosol | 2.3.1.85, 2.3.1.86, 4.2.1.59 | bang:BBAG_0159 | -
C-acyltransferase(decarboxylating, oxoacyl- and enoyl-reducing) | NAD + Myristoyl-ACP <-> NADH + 2 H+ + (2E)-Tetradecenoyl-[acp] | cytosol | 1.3.1.9, 2.3.1.86 | bang:BBAG_0159 | -
2enoyl-acp reductase (c16:0) | NAD + hexadecanoyl-acp <-> (2E)-Hexadecenoyl-[acp] + NADH + H+ | cytosol | 1.3.1.9, 2.3.1.86 | bang:BBAG_0159 | -
Fatty-Acid Synthase | 2 H+ + R-3-hydroxypalmitoyl-acyl-carrierprotein- <-> H2O + (2E)-Hexadecenoyl-[acp] | cytosol | 2.3.1.85, 2.3.1.86, 4.2.1.61 | bang:BBAG_0159 | -
Trans Hex-2-Enoyl-[Acp]-Reductase | Hexanoyl-ACP + NAD <-> (2E)-Hexenoyl-[acp] + NADH + H+ | cytosol | 1.3.1.9, 2.3.1.86 | bang:BBAG_0159 | -
Fatty-Acid Synthase | D-3-Hydroxyhexanoyl-[acp] <-> H2O + (2E)-Hexenoyl-[acp] | cytosol | 2.3.1.85, 2.3.1.86, 4.2.1.58 | bang:BBAG_0159 | -
2enoyl-acp reductase (c4:0) | Butyryl-ACP + NAD <-> But-2-enoyl-[acyl-carrier protein] + NADH + 2 H+ | cytosol | 1.3.1.9, 2.3.1.86 | bang:BBAG_0159 | -
Crotonoyl-[Acyl-Carrier-Protein] Hydratase | (R)-3-Hydroxybutanoyl-[acyl-carrier protein] <-> H2O + But-2-enoyl-[acyl-carrier protein] | cytosol | 4.2.1.58 | bang:BBAG_0159 | -
ACCOACr | ATP + Acetyl-CoA + H2CO3 -> ADP + Phosphate + H+ + Malonyl-CoA | cytosol | 6.4.1.2 | bado:BBMN23_0282 | -

Genes: sij:SCIP_0629, pdo:PSDT_0775, btp:D805_1107, tcu:Tcur_2088, bang:BBAG_0159, bado:BBMN23_0282